One subsystem of 264.27 (emmamglass/PATHGENN), a genome-scale metabolic model of Francisella tularensis subsp. novicida: 5 reactions and 5 genes.
The model file names no subsystems; reactions are grouped by the subsystem or pathway that their identifiers have in BiGG, VMH, KEGG or MetaCyc, so a group may be only a fragment of its pathway.
Identifiers like ftn:FTN_1438 are KEGG genes, often of other species, which seem to stand in for this genome's matching genes.

1. 3-hydroxypimeloyl-CoA:NAD+ oxidoreductase, EC 1.1.1.259
   3-Hydroxypimelyl-CoA + NAD <-> 3-Ketopimelyl-CoA + NADH + H+  (cytosol)
   Genes: ftn:FTN_1438

2. dicarboxylate 3oxoacyl-coa thiolase (c7:0), EC 2.3.1.-
   3-Ketopimelyl-CoA + CoA <-> Glutaryl-CoA + Acetyl-CoA  (cytosol)
   Genes: ftn:FTN_1439

3. rxn07630, EC 5.3.3.10
   4-Oxalomesaconate <-> 4-Carboxy-2-hydroxyhexa-2,4-dienedioate  (cytosol)
   Genes: azr:CJ010_16495

4. 4-Carboxymuconolactone carboxy-lyase, EC 4.1.1.44
   4-Carboxymuconolactone + H+ -> CO2 + 3-oxoadipate-enol-lactone  (cytosol)
   Genes: fmi:F0R74_09860

5. 4-Carboxymethylbut-3-en-4-olide enol-lactonohydrolase, EC 3.1.1.24
   3-oxoadipate-enol-lactone + H2O <-> 3-Oxoadipate + H+  (cytosol)
   Genes: shal:SHALO_1878

Genes: ftn:FTN_1439, ftn:FTN_1438, shal:SHALO_1878, azr:CJ010_16495, fmi:F0R74_09860

Subsystem: Benzoate degradation